pentose phosphate pathway (partial) in an organism or community that the file does not name
Subsystem of output_pathwaytools_sf301 (PaulineGHG/aucomana), a genome-scale metabolic model of an organism or community that the file does not name. It holds 3 reactions and 3 genes.

1. D-ribulose-5-phosphate 3-epimerase (RIBULP3EPIM-RXN)
   D-ribulose 5-phosphate <-> D-xylulose 5-phosphate  (cytosol)
   Genes: SF3404

2. transketolase 2 isozyme (1TRANSKETO-RXN)
   D-sedoheptulose 7-phosphate + D-glyceraldehyde 3-phosphate <-> D-ribose 5-phosphate + D-xylulose 5-phosphate  (cytosol)
   Genes: (SF2925) or (SF2507)

3. transketolase 2 isozyme (2TRANSKETO-RXN)
   D-erythrose 4-phosphate + D-xylulose 5-phosphate <-> β-D-fructofuranose 6-phosphate + D-glyceraldehyde 3-phosphate  (cytosol)
   Genes: (SF2925) or (SF2507)